Selenocompound metabolism - Helicobacter pylori India7
KEGG pathway hpn00450
Organism: Helicobacter pylori India7 (Prokaryotes > Bacteria > Campylobacterota > Helicobacter)
Projected from a reference pathway through KEGG orthologs, so not all of it need apply to this organism.
Class: Metabolism > Metabolism of other amino acids

[Reactions]
L-Seryl-tRNA(Sec) + Selenophosphoric acid => L-Selenocysteinyl-tRNA(Sec). L-Seryl-tRNA(Sec) + Selenophosphoric acid <=> L-Selenocysteinyl-tRNA(Sec) + Orthophosphate (R08219, EC 2.9.1.1). Catalysed by L-seryl-tRNA(Ser) seleniumtransferase: HPIN_07545.
L-Selenocystathionine => Selenohomocysteine. L-Selenocystathionine + H2O <=> Selenohomocysteine + Ammonia + Pyruvate (R04941, EC 4.4.1.13). Catalysed by cysteine-S-conjugate beta-lyase: HPIN_00515.
L-Selenomethionine => Selenomethionyl-tRNA(Met). ATP + L-Selenomethionine + tRNA(Met) <=> AMP + Diphosphate + Selenomethionyl-tRNA(Met) (R04773, EC 6.1.1.10). Catalysed by methionyl-tRNA synthetase: HPIN_05110.
Selenite => Hydrogen selenide. Hydrogen selenide + 3 NADP+ + 3 H2O <=> Selenite + 3 NADPH + 5 H+ (R03596, EC 1.8.1.9). Catalysed by thioredoxin reductase (NADPH): HPIN_02470, HPIN_05790.
Methylselenic acid => Methaneselenol. 2 NADPH + 2 H+ + Methylselenic acid <=> 2 NADP+ + 2 H2O + Methaneselenol (R09372, EC 1.8.1.9). Catalysed by thioredoxin reductase (NADPH): HPIN_02470, HPIN_05790.
